Model Exported from COBRA Toolbox (hongzhonglu/yeast_GEM_multi_omics_analysis): Complex alcohol metabolism
Organism: Saccharomyces cerevisiae S288C
16 reactions and 14 genes.

reaction | equation | compartment | EC | gene rule | PMID
r_0062: 3-methyl-2-oxobutanoate decarboxylase | 3-methyl-2-oxobutanoate + H+ => CO2 + isobutyraldehyde | cytoplasm | - | PDC6 or PDC1 or PDC5 | -
r_0182: aldehyde dehydrogenase (isobutyl alcohol, NAD) | H+ + isobutyraldehyde + NADH => isobutanol + NAD | cytoplasm | - | ADH5 or SFA1 or ADH1 | -
r_0161: alcohol acetyltransferase (isobutyl alcohol) | acetyl-CoA + isobutanol => CoA + isobutyl acetate | cytoplasm | - | ATF2 or ATF1 | -
r_0184: aldehyde dehydrogenase (isobutyl alcohol, NADP) | H+ + isobutyraldehyde + NADPH => isobutanol + NADP(+) | cytoplasm | - | ADH7 or ADH6 | -
r_0064: 3-methyl-2-oxopentanoate decarboxylase | (S)-3-methyl-2-oxopentanoate + H+ => 2-methylbutanal + CO2 | cytoplasm | - | THI3 or PDC6 or PDC1 or PDC5 | -
r_0166: aldehyde dehydrogenase (2-methylbutanol, NAD) | 2-methylbutanal + H+ + NADH => 2-methylbutanol + NAD | cytoplasm | - | ADH5 or SFA1 or ADH1 | -
r_0158: alcohol acetyltransferase (2-methylbutanol) | 2-methylbutanol + acetyl-CoA => 2-methylbutyl acetate + CoA | cytoplasm | - | ATF2 or ATF1 | -
r_0168: aldehyde dehydrogenase (2-methylbutanol, NADP) | 2-methylbutanal + H+ + NADPH => 2-methylbutanol + NADP(+) | cytoplasm | - | ADH7 or YPR1 or ADH6 | -
r_0159: alcohol acetyltransferase (ethanol) | acetyl-CoA + ethanol => CoA + ethyl acetate | cytoplasm | - | ATF2 or ATF1 | -
r_0162: alcohol acetyltransferase (phenylethanol alcohol) | 2-phenylethanol + acetyl-CoA => CoA + phenethyl acetate | cytoplasm | - | ATF2 or ATF1 | -
r_0167: aldehyde dehydrogenase (2-methylbutanol, NAD) | 2-methylbutanal + H+ + NADH => 2-methylbutanol + NAD | cytoplasm | - | ADH4 or ADH3 | -
r_0179: aldehyde dehydrogenase (isoamyl alcohol, NAD) | 3-methylbutanal + H+ + NADH => isoamylol + NAD | cytoplasm | - | ADH5 or SFA1 or ADH1 | -
r_0160: alcohol acetyltransferase (isoamyl alcohol) | acetyl-CoA + isoamylol => CoA + isoamyl acetate | cytoplasm | - | ATF2 or ATF1 | -
r_0180: aldehyde dehydrogenase (isoamyl alcohol, NAD) | 3-methylbutanal + H+ + NADH => isoamylol + NAD | cytoplasm | - | ADH4 or ADH3 | -
r_0181: aldehyde dehydrogenase (isoamyl alcohol, NADP) | 3-methylbutanal + H+ + NADPH => isoamylol + NADP(+) | cytoplasm | - | ADH7 or ADH6 | -
r_0183: aldehyde dehydrogenase (isobutyl alcohol, NAD) | H+ + isobutyraldehyde + NADH => isobutanol + NAD | cytoplasm | - | ADH4 or ADH3 | -